One subsystem of Path2Models BMID000000142111, a genome-scale metabolic model of Mycoplasma hyopneumoniae (strain 168): 2 reactions and 1 gene.
The model assigns no subsystems; reactions are grouped by the KEGG pathway of their KEGG reaction, so a group may be only a fragment of its pathway. Arrows are two-way because the pipeline did not curate directions.

1. L-cysteinylglycine dipeptidase, EC 3.4.11.1, 3.4.11.2, 3.4.11.23, 3.4.13.-, 3.4.13.18, 3.4.13.3
   H2O + L-cysteinylglycine <=> glycine + L-cysteine zwitterion  (intracellular)
   Genes: MHP168_474
   KEGG R00899

2. R04951, EC 3.4.11.1, 3.4.11.2, 3.4.11.23, 3.4.13.-
   H2O + R-S-Cysteinylglycine <=> S-alkyl-L-cysteine + glycine  (intracellular)
   Genes: MHP168_474
   KEGG R04951

Subsystem: Glutathione metabolism